Desulfovibrio_3 (cgj-tang/MAMBO_MCMC_run): Butanoate metabolism
Organism: Nitratidesulfovibrio vulgaris RCH1
4 reactions and 7 genes.
The model file names no subsystems; reactions are grouped by the subsystem or pathway that their identifiers have in BiGG, VMH, KEGG or MetaCyc, so a group may be only a fragment of its pathway.

1. Acetoin racemase (rxn02115_c0), EC 5.1.2.4
   ACTN ⇌ (S)-Acetoin  (cytosol_0)
   Genes: fig|573059.4.peg.2465

2. rxn02527 (rxn02527_c0), EC 1.1.1.-
   NADH + H+ + Butanal ⇌ NAD + n-Butanol  (cytosol_0)
   Genes: unknown gene and ((fig|573059.4.peg.2152) or (fig|573059.4.peg.2835))

3. Acetoacetate:CoA ligase (AMP-forming) (rxn00988_c0), EC 6.2.1.16
   ATP + CoA + Acetoacetate → PPi + AMP + H+ + Acetoacetyl-CoA  (cytosol_0)
   Genes: ((fig|573059.4.peg.3000) or (fig|573059.4.peg.1935) or (fig|573059.4.peg.3055)) and unknown gene

4. ATP butanoate 1 phosphotransferase (rxn01236_c0), EC 2.7.2.7
   ATP + Butyrate ⇌ ADP + Butanoylphosphate  (cytosol_0)
   Genes: fig|573059.4.peg.623

Genes: fig|573059.4.peg.2465, fig|573059.4.peg.2152, fig|573059.4.peg.2835, fig|573059.4.peg.3000, fig|573059.4.peg.1935, fig|573059.4.peg.3055, fig|573059.4.peg.623